Glycerophospholipid metabolism in an organism or community that the file does not name
Subsystem of AalgeraePRA109 (maureencarey/paradigm), a genome-scale metabolic model of an organism or community that the file does not name. It holds 26 reactions and 7 genes.
The model file names no subsystems; reactions are grouped by the subsystem or pathway that their identifiers have in BiGG, VMH, KEGG or MetaCyc, so a group may be only a fragment of its pathway.

1. 2-acyl-glycerophospho-glycerol acyltransferase (n-C12:0) (2AGPGAT120)
   2-Acyl-sn-glycero-3-phosphoglycerol (n-C12:0) + ATP + Dodecanoate (n-C12:0) -> AMP + Phosphatidylglycerol (didodecanoyl, n-C12:0) + Diphosphate  (cytosol)
   Genes: H311_03069-t26_1-p1 or H311_03949-t26_1-p1

2. 2-acyl-glycerophospho-glycerol acyltransferase (n-C14:1) (2AGPGAT141)
   2-Acyl-sn-glycero-3-phosphoglycerol (n-C14:1) + ATP + Tetradecenoate (n-C14:1) -> AMP + Phosphatidylglycerol (ditetradec-7-enoyl, n-C14:1) + Diphosphate  (cytosol)
   Genes: H311_03069-t26_1-p1 or H311_03949-t26_1-p1

3. 2-acyl-glycerophospho-glycerol acyltransferase (n-C18:0) (2AGPGAT180)
   2-Acyl-sn-glycero-3-phosphoglycerol (n-C18:0) + ATP + Octadecanoate (n-C18:0) -> AMP + Phosphatidylglycerol (dioctadecanoyl, n-C18:0) + Diphosphate  (cytosol)
   Genes: H311_03069-t26_1-p1 or H311_03949-t26_1-p1

4. CDP-diacylglycerol synthetase (n-C16:1) (DASYN161), EC 2.7.7.41
   CTP + H+ + 1,2-dihexadec-9-enoyl-sn-glycerol 3-phosphate -> CDP-1,2-dihexadec-9-enoylglycerol + Diphosphate  (cytosol)
   Genes: H311_00930-t26_1-p1 or H311_01061-t26_1-p1

5. CDP-diacylglycerol synthetase (18:1(9Z)/16:0) (CDPDAGS1819Z160)
   CTP + 3 H+ + 1-(9Z)-octadecenoyl,2-hexadecanoyl-sn-glycerol 3-phosphate -> CDP-1-(11Z)-octadecenoyl,2-hexadecanoyl-sn-glycerol + Diphosphate  (cytosol)
   Genes: H311_00930-t26_1-p1 or H311_01061-t26_1-p1

6. 2-acyl-glycerophospho-ethanolamine acyltransferase (n-C14:0) (2AGPEAT140)
   2-Acyl-sn-glycero-3-phosphoethanolamine (n-C14:0) + ATP + Tetradecanoate (n-C14:0) -> AMP + Phosphatidylethanolamine (ditetradecanoyl, n-C14:0) + Diphosphate  (cytosol)
   Genes: H311_03069-t26_1-p1 or H311_03949-t26_1-p1

7. 2-acyl-glycerophospho-ethanolamine acyltransferase (n-C16:0) (2AGPEAT160), EC 2.3.1.40
   2-Acyl-sn-glycero-3-phosphoethanolamine (n-C16:0) + ATP + Hexadecanoate (n-C16:0) -> AMP + Phosphatidylethanolamine (dihexadecanoyl, n-C16:0) + Diphosphate  (cytosol)
   Genes: H311_03069-t26_1-p1 or H311_03949-t26_1-p1

8. 2-acyl-glycerophospho-glycerol acyltransferase (n-C16:1) (2AGPGAT161)
   2-Acyl-sn-glycero-3-phosphoglycerol (n-C16:1) + ATP + Hexadecenoate (n-C16:1) -> AMP + Phosphatidylglycerol (dihexadec-9-enoyl, n-C16:1) + Diphosphate  (cytosol)
   Genes: H311_03069-t26_1-p1 or H311_03949-t26_1-p1

9. CDP-diacylglycerol synthetase (n-C12:0) (DASYN120), EC 2.7.7.41
   CTP + H+ + 1,2-didodecanoyl-sn-glycerol 3-phosphate -> CDP-1,2-didodecanoylglycerol + Diphosphate  (cytosol)
   Genes: H311_00930-t26_1-p1 or H311_01061-t26_1-p1

10. CDP-diacylglycerol synthetase (n-C14:1) (DASYN141), EC 2.7.7.41
   CTP + H+ + 1,2-ditetradec-7-enoyl-sn-glycerol 3-phosphate -> CDP-1,2-ditetradec-7-enoylglycerol + Diphosphate  (cytosol)
   Genes: H311_00930-t26_1-p1 or H311_01061-t26_1-p1

11. CDP-diacylglycerol synthetase (n-C16:0) (DASYN160), EC 2.7.7.41
   CTP + H+ + 1,2-dihexadecanoyl-sn-glycerol 3-phosphate -> CDP-1,2-dihexadecanoylglycerol + Diphosphate  (cytosol)
   Genes: H311_00930-t26_1-p1 or H311_01061-t26_1-p1

12. Phosphoethanolamine cytidyltransferase (PETHCT), EC 2.7.7.14
   CTP + Ethanolamine phosphate + H+ -> CDPethanolamine + Diphosphate  (cytosol)
   Genes: H311_00052-t26_1-p1

13. 2-acyl-glycerophospho-ethanolamine acyltransferase (n-C14:1) (2AGPEAT141)
   2-Acyl-sn-glycero-3-phosphoethanolamine (n-C14:1) + ATP + Tetradecenoate (n-C14:1) -> AMP + Phosphatidylethanolamine (ditetradec-7-enoyl, n-C14:1) + Diphosphate  (cytosol)
   Genes: H311_03069-t26_1-p1 or H311_03949-t26_1-p1

14. 2-acyl-glycerophospho-glycerol acyltransferase (n-C16:0) (2AGPGAT160)
   2-Acyl-sn-glycero-3-phosphoglycerol (n-C16:0) + ATP + Hexadecanoate (n-C16:0) -> AMP + Phosphatidylglycerol (dihexadecanoyl, n-C16:0) + Diphosphate  (cytosol)
   Genes: H311_03069-t26_1-p1 or H311_03949-t26_1-p1

15. CDP-diacylglycerol synthetase (n-C14:0) (DASYN140), EC 2.7.7.41
   CTP + H+ + 1,2-ditetradecanoyl-sn-glycerol 3-phosphate -> CDP-1,2-ditetradecanoylglycerol + Diphosphate  (cytosol)
   Genes: H311_00930-t26_1-p1 or H311_01061-t26_1-p1

16. Choline phosphate cytididyltransferase (CHLPCTD), EC 2.7.7.15
   Choline phosphate + CTP + H+ -> CDPcholine + Diphosphate  (cytosol)
   Genes: H311_02533-t26_1-p1

17. Glycerol 3 phosphate dehydrogenase  NAD (G3PD1ir), EC 1.1.1.94, 1.1.1.8
   Dihydroxyacetone phosphate + H+ + Nicotinamide adenine dinucleotide - reduced -> Glycerol 3-phosphate + Nicotinamide adenine dinucleotide  (cytosol)
   Genes: H311_02911-t26_1-p1

18. CDP-diacylglycerol synthetase (18:1(11Z)/16:0) (CDPDAGS18111Z160)
   CTP + 3 H+ + 1-(11Z)-octadecenoyl,2-hexadecanoyl-sn-glycerol 3-phosphate -> CDP-1-(9Z)-octadecenoyl,2-hexadecanoyl-sn-glycerol + Diphosphate  (cytosol)
   Genes: H311_00930-t26_1-p1 or H311_01061-t26_1-p1

19. 2-acyl-glycerophospho-ethanolamine acyltransferase (n-C12:0) (2AGPEAT120)
   2-Acyl-sn-glycero-3-phosphoethanolamine (n-C12:0) + ATP + Dodecanoate (n-C12:0) -> AMP + Phosphatidylethanolamine (didodecanoyl, n-C12:0) + Diphosphate  (cytosol)
   Genes: H311_03069-t26_1-p1 or H311_03949-t26_1-p1

20. 2-acyl-glycerophospho-ethanolamine acyltransferase (n-C16:1) (2AGPEAT161)
   2-Acyl-sn-glycero-3-phosphoethanolamine (n-C16:1) + ATP + Hexadecenoate (n-C16:1) -> AMP + Phosphatidylethanolamine (dihexadec-9enoyl, n-C16:1) + Diphosphate  (cytosol)
   Genes: H311_03069-t26_1-p1 or H311_03949-t26_1-p1

21. 2-acyl-glycerophospho-ethanolamine acyltransferase (n-C18:0) (2AGPEAT180), EC 2.3.1.40
   2-Acyl-sn-glycero-3-phosphoethanolamine (n-C18:0) + ATP + Octadecanoate (n-C18:0) -> AMP + Phosphatidylethanolamine (dioctadecanoyl, n-C18:0) + Diphosphate  (cytosol)
   Genes: H311_03069-t26_1-p1 or H311_03949-t26_1-p1

22. 2-acyl-glycerophospho-ethanolamine acyltransferase (n-C18:1) (2AGPEAT181)
   2-Acyl-sn-glycero-3-phosphoethanolamine (n-C18:1) + ATP + Octadecenoate (n-C18:1) -> AMP + Phosphatidylethanolamine (dioctadec-11-enoyl, n-C18:1) + Diphosphate  (cytosol)
   Genes: H311_03069-t26_1-p1 or H311_03949-t26_1-p1

23. 2-acyl-glycerophospho-glycerol acyltransferase (n-C14:0) (2AGPGAT140)
   2-Acyl-sn-glycero-3-phosphoglycerol (n-C14:0) + ATP + Tetradecanoate (n-C14:0) -> AMP + Phosphatidylglycerol (ditetradecanoyl, n-C14:0) + Diphosphate  (cytosol)
   Genes: H311_03069-t26_1-p1 or H311_03949-t26_1-p1

24. 2-acyl-glycerophospho-glycerol acyltransferase (n-C18:1) (2AGPGAT181)
   2-Acyl-sn-glycero-3-phosphoglycerol (n-C18:1) + ATP + Octadecenoate (n-C18:1) -> AMP + Phosphatidylglycerol (dioctadec-11-enoyl, n-C18:1) + Diphosphate  (cytosol)
   Genes: H311_03069-t26_1-p1 or H311_03949-t26_1-p1

25. CDP-diacylglycerol synthetase (n-C18:0) (DASYN180), EC 2.7.7.41
   CTP + H+ + 1,2-dioctadecanoyl-sn-glycerol 3-phosphate -> CDP-1,2-dioctadecanoylglycerol + Diphosphate  (cytosol)
   Genes: H311_00930-t26_1-p1 or H311_01061-t26_1-p1

26. CDP-diacylglycerol synthetase (n-C18:1) (DASYN181), EC 2.7.7.41
   CTP + H+ + 1,2-dioctadec-11-enoyl-sn-glycerol 3-phosphate -> CDP-1,2-dioctadec-11-enoylglycerol + Diphosphate  (cytosol)
   Genes: H311_00930-t26_1-p1 or H311_01061-t26_1-p1